Published model iOG654: Fructose and mannose metabolism
Organism: an organism that the file does not name
6 reactions.
The model file names no subsystems; reactions are grouped by the subsystem or pathway that their identifiers have in BiGG, VMH, KEGG or MetaCyc, so a group may be only a fragment of its pathway.

1. D-Fructose-2,6-bisphosphate 2-phosphohydrolase
   H2O + D-Fructose 2,6-bisphosphate -> Orthophosphate + D-Fructose 6-phosphate  (intracellular)

2. ATP:D-glucose 6-phosphotransferase
   ATP + D-Mannose <-> ADP + H+ + D-Mannose 6-phosphate  (intracellular)

3. D-Mannose 6-phosphate 1,6-phosphomutase
   D-Mannose 6-phosphate <-> D-Mannose 1-phosphate  (intracellular)

4. ATP:D-fructose 1-phosphotransferase
   ATP + D-Fructose -> ADP + H+ + D-Fructose 1-phosphate  (intracellular)

5. D-Fructose 1-phosphate D-glyceraldehyde-3-phosphate-lyase
   D-Fructose 1-phosphate <-> Glycerone phosphate + D-Glyceraldehyde  (intracellular)

6. ATP:D-fructose 6-phosphotransferase
   ATP + D-Fructose -> ADP + H+ + D-Fructose 6-phosphate  (intracellular)